One subsystem of AGORA2 Acinetobacter baumannii Naval 82, a genome-scale metabolic model of Acinetobacter baumannii Naval 82, version 2.01: 36 reactions and 38 genes.

- (S)-3-Hydroxyisobutyryl-CoA + H2O → 3-hydroxy-2-methylpropanoate + CoA + H+ in the cytosol. 3-hydroxyisobutyryl-CoA hydrolase (EC 3.1.2.4), encoded by ACINNAV82_RS15480.
- 3-hydroxy-2-methylpropanoate + NAD+ → 2-methyl-3-oxopropanoate + H+ + NADH in the cytosol. 3 hydroxyisobutyrate dehydrogenase (EC 1.1.1.31), encoded by ACINNAV82_RS14005 or ACINNAV82_RS12025 or ACINNAV82_RS11585.
- 2-methyl-3-oxopropanoate + CoA + NAD+ → CO2 + NADH + Propanoyl-CoA in the cytosol. methylmalonate-semialdehyde dehydrogenase (EC 1.2.1.27), encoded by ACINNAV82_RS07480.
- 2 isobutyryl-CoA(4-) + O2 → 2 2-Methylprop-2-enoyl-CoA + 2 H2O in the cytosol. acyl-CoA dehydrogenase (Isobutiryl-CoA) (EC 1.3.8.1), encoded by ACINNAV82_RS14000 or ACINNAV82_RS11150.
- FAD + isobutyryl-CoA(4-) ⇌ 2-Methylprop-2-enoyl-CoA + FADH2 in the cytosol. 2-Methylpropanoyl-coa[c]:(acceptor) 2,3-oxidoreductase (EC 1.3.8.1, 1.3.8.7, 1.3.99.12), encoded by ACINNAV82_RS19335.
- (R)-2,3-Dihydroxy-3-methylbutanoate → 3-methyl-2-oxobutanoate + H2O in the cytosol. dihydroxy-acid dehydratase (2,3-dihydroxy-3-methylbutanoate) (EC 4.2.1.9), encoded by 903921.3.1191.peg.
- 3-Carboxy-3-hydroxy-4-methylpentanoate + CoA + H+ ⇌ 3-methyl-2-oxobutanoate + Acetyl-CoA + H2O in the cytosol. 3-methyl-2-oxobutanoate synthase (EC 2.3.3.13, 4.1.3.12), encoded by 903921.3.2721.peg.
- 2-Oxoglutarate + L-valine ⇌ 3-methyl-2-oxobutanoate + L-glutamate in the cytosol. Valine Transaminase (EC 2.6.1.42, 2.6.1.6), encoded by 903921.3.262_18.peg.
- 2-Oxoglutarate + L-isoleucine ⇌ 3-methyl-2-oxopentanoate + L-glutamate in the cytosol. Isoleucine Transaminase (EC 2.6.1.42), encoded by 903921.3.262_18.peg.
- 3-methyl-2-oxopentanoate + CoA + NAD+ → 2-methylbutanoyl-CoA(4-) + CO2 + NADH in the cytosol. 2-oxoisovalerate dehydrogenase (acylating; 3-methyl-2-oxopentanoate) (EC 1.2.1.25), no gene assigned.
- 2-methylbutanoyl-CoA(4-) + FAD ⇌ 2-methylcrotonoyl-CoA(4-) + FADH2 in the cytosol. (S)-2-methylbutanoyl-coa[c]:acceptor 2,3-oxidoreductase (EC 1.3.8.1, 1.3.8.7, 1.3.99.12), encoded by ACINNAV82_RS19335.
- 2 2-methylbutanoyl-CoA(4-) + O2 → 2 2-methylcrotonoyl-CoA(4-) + 2 H2O in the cytosol. (S)-2-methylbutanoyl-CoA:oxygen 2,3-oxidoreductase (EC 1.3.8.1), encoded by (ACINNAV82_RS08045 or ACINNAV82_RS17675 or ACINNAV82_RS07150 or ACINNAV82_RS08315 or ACINNAV82_RS07685) or (ACINNAV82_RS11150 or ACINNAV82_RS14000).
- 2-Oxoglutarate + L-leucine ⇌ 4-methyl-2-oxopentanoate + L-glutamate in the cytosol. Leucine Transaminase (EC 2.6.1.42, 2.6.1.6, 2.6.1.67), encoded by 903921.3.262_18.peg.
- 4-methyl-2-oxopentanoate + CoA + NAD+ ⇌ CO2 + Isovaleryl-CoA + NADH in the cytosol. 2-oxoisovalerate dehydrogenase (acylating; 4-methyl-2-oxopentaoate) (EC 1.2.1.25), no gene assigned.
- FAD + Isovaleryl-CoA ⇌ 3-methylbut-2-enoyl-CoA(4-) + FADH2 in the cytosol. 3-Methylbutanoyl-CoA:(acceptor) 2,3-oxidoreductase (EC 1.3.8.4), encoded by ACINNAV82_RS22370.
- 3-methylbut-2-enoyl-CoA(4-) + ATP + Bicarbonate ⇌ trans-3-methylglutaconyl-CoA(5-) + ADP + H+ + phosphate in the cytosol. Methylcrotonyl-CoA carboxylase (EC 6.4.1.4), encoded by ACINNAV82_RS22385 or (unknown gene and ACINNAV82_RS22375).
- Hydroxymethylglutaryl-CoA ⇌ trans-3-methylglutaconyl-CoA(5-) + H2O in the cytosol. (S)-3-Hydroxy-3-methylglutaryl-CoA hydro-lyase (EC 4.2.1.18), encoded by ACINNAV82_RS22380.
- D-erythro-3-Methylmalate + NAD+ → 2-Oxobutanoate + CO2 + NADH in the cytosol. (2R,3S)-3-methylmalate:NAD+ oxidoreductase, encoded by 903921.3.2777.peg.
- 2-Oxobutanoate + Hydroxy ethyl Thiamin diphosphate ⇌ (S)-2-Aceto-2-hydroxybutanoate + Thiamine diphosphate in the cytosol. (S)-2-Aceto-2-hydroxybutanoate pyruvate-lyase (carboxylating) (EC 2.2.1.6), encoded by 903921.3.2672_7.peg or 903921.3.2673_6.peg.
- (S)-2-Aceto-2-hydroxybutanoate ⇌ (R)-3-Hydroxy-3-methyl-2-oxopentanoate in the cytosol. (S)-2-Aceto-2-hydroxybutanoate isomerase (EC 1.1.1.86, 5.4.99.3), encoded by ACINNAV82_RS18220.
- (R)-2,3-Dihydroxy-3-methylpentanoate + NADP+ ⇌ (R)-3-Hydroxy-3-methyl-2-oxopentanoate + H+ + NADPH in the cytosol. (R)-2,3-Dihydroxy-3-methylpentanoate:NADP+ oxidoreductase (EC 1.1.1.86), encoded by ACINNAV82_RS18220.
- (S)-2-Aceto-2-hydroxybutanoate + H+ + NADPH ⇌ (R)-2,3-Dihydroxy-3-methylpentanoate + NADP+ in the cytosol. ketol-acid reductoisomerase (2-Acetolactate) (EC 1.1.1.86), encoded by 903921.3.2671.peg.
- (R)-2,3-Dihydroxy-3-methylpentanoate → 3-methyl-2-oxopentanoate + H2O in the cytosol. Dihydroxy-acid dehydratase (2,3-dihydroxy-3-methylpentanoate) (EC 4.2.1.9), encoded by 903921.3.1191.peg.
- H+ + Pyruvate + Thiamine diphosphate → CO2 + Hydroxy ethyl Thiamin diphosphate in the cytosol. pyruvatethiamin diphosphate acetaldehydetransferase (EC 2.2.1.6), encoded by (ACINNAV82_RS09025 or ACINNAV82_RS20370) or (ACINNAV82_RS18225 and ACINNAV82_RS18230) or ACINNAV82_RS23485.
- (S)-2-Acetolactate + Thiamine diphosphate ⇌ Hydroxy ethyl Thiamin diphosphate + Pyruvate in the cytosol. 2-Acetolactate pyruvate-lyase (carboxylating) (EC 2.2.1.6), encoded by 903921.3.2672_7.peg or 903921.3.2673_6.peg.
- S-Acetyldihydrolipoamide + Thiamine diphosphate → Hydroxy ethyl Thiamin diphosphate + lipoamide in the cytosol. Lipoamide synthase (EC 1.2.4.1), encoded by ACINNAV82_RS23485.
- 3-Carboxy-2-hydroxy-4-methylpentanoate + NAD+ ⇌ 3-Carboxy-4-methyl-2-oxopentanoate + H+ + NADH in the cytosol. 3-isopropylmalate dehydrogenase (EC 1.1.1.85), encoded by 903921.3.2777.peg.
- 3-Carboxy-4-methyl-2-oxopentanoate + H+ → 4-methyl-2-oxopentanoate + CO2 in the cytosol. 2-Oxo-4-methyl-3-carboxypentanoate decarboxylation (EC 1.1.1.85), no gene assigned.
- 3-Carboxy-2-hydroxy-4-methylpentanoate ⇌ 2-Isopropylmaleate + H2O in the cytosol. 3-isopropylmalate dehydratase (EC 4.2.1.33), encoded by 903921.3.2779_16.peg or 903921.3.2780_15.peg.
- 2-Isopropylmaleate + H2O ⇌ 3-Carboxy-3-hydroxy-4-methylpentanoate in the cytosol. 2-isopropylmalate hydratase (EC 4.2.1.33), encoded by 903921.3.2779_16.peg or 903921.3.2780_15.peg.
- (R)-2,3-Dihydroxy-3-methylbutanoate + NADP+ ⇌ (S)-2-Acetolactate + H+ + NADPH in the cytosol. ketol-acid reductoisomerase (2,3-dihydroxy-3-methylbutanoate) (EC 1.1.1.86), encoded by 903921.3.2671.peg.
- (S)-2-Acetolactate ⇌ 2-Oxo-3-hydroxyisovalerate in the cytosol. (S)-2-Acetolactate isomerase (EC 5.4.99.3, 1.1.1.86), encoded by 903921.3.2671.peg.
- (R)-2,3-Dihydroxy-3-methylbutanoate + NADP+ ⇌ 2-Oxo-3-hydroxyisovalerate + H+ + NADPH in the cytosol. ketol-acid reductoisomerase (2,3-dihydroxy-3-methylbutanoate) (EC 1.1.1.86), encoded by 903921.3.2671.peg.
- 2-methylacetoacetyl-CoA(4-) + CoA → Acetyl-CoA + Propanoyl-CoA in the cytosol. 2-Methylacetyl-CoA thiolase (EC 2.3.1.16), encoded by ACINNAV82_RS06905 or ACINNAV82_RS12030 or ACINNAV82_RS11580 or ACINNAV82_RS12075 or ACINNAV82_RS06710 or ACINNAV82_RS07250.
- CoA + 3-oxopropanoate + NAD+ → Acetyl-CoA + CO2 + NADH in the cytosol. methylmalonate-semialdehyde dehydrogenase (malonic semialdehyde) (EC 1.2.1.27), encoded by ACINNAV82_RS07480.
- Acetoacetate + Succinyl-CoA → Acetoacetyl-CoA + Succinate in the cytosol. 3-oxoacid CoA-transferase (Succinyl-CoA: acetoacetate) (EC 2.8.3.5), no gene assigned.

Subsystem: Valine, leucine, and isoleucine metabolism